AGORA2 Escherichia coli ARS4 2123: Pyruvate metabolism
Organism: Escherichia coli ARS4 2123
33 reactions and 77 genes.

- Water + S-(2-Hydroxyacyl)glutathione ⇌ 2-Hydroxy carboxylate + Reduced glutathione in the cytosol. S-(2-Hydroxyacyl)glutathione hydrolase, encoded by WP_000286507.1.
- Reduced glutathione + methylglyoxal → (R)-S-lactoylglutathionate(1-) in the cytosol. Lactoylglutathione Lyase (EC 4.4.1.5), encoded by WP_001237802.1 or ECARS42123_RS14160.
- Water + (R)-S-lactoylglutathionate(1-) → Reduced glutathione + proton + D-lactate in the cytosol. Hydroxyacylglutathione Hydrolase (EC 3.1.2.6), encoded by (WP_001052739.1 or ECARS42123_RS21715) or WP_000286507.1.
- 2 Ferricytochrome c + D-lactate → 2 Ferrocytochrome C + 2 proton + Pyruvate in the cytosol. D-Lactate dehydrogenase irreversible (EC 1.1.2.4, 1.1.2.5), encoded by WP_000097395.1 or ECARS42123_RS11795 or ECARS42123_RS15155.
- 2-Oxobutanoate + proton + Pyruvate → (S)-2-Aceto-2-hydroxybutanoate + Carbon dioxide in the cytosol. 2-aceto-2-hydroxybutanoate synthase (EC 2.2.1.6), encoded by WP_000168476.1 or WP_000750712.1.
- D-lactate + Nicotinamide adenine dinucleotide ⇌ proton + Nicotinamide adenine dinucleotide - reduced + Pyruvate in the cytosol. D-Lactate Dehydrogenase (EC 1.1.1.28), encoded by (WP_000097395.1 or ECARS42123_RS11795 or ECARS42123_RS15155) or (ECARS42123_RS15155 or ECARS42123_RS11795 or WP_000097395.1).
- Coenzyme A + Pyruvate → Acetyl-CoA + Formate in the cytosol. pyruvate formate lyase (EC 2.3.1.54), encoded by (ECARS42123_RS02810 or ECARS42123_RS18850 or ECARS42123_RS06755) or (ECARS42123_RS18845 or ECARS42123_RS02805 or ECARS42123_RS18325).
- Acetaldehyde + Coenzyme A + Nicotinamide adenine dinucleotide ⇌ Acetyl-CoA + proton + Nicotinamide adenine dinucleotide - reduced in the cytosol. acetaldehyde dehydrogenase (acetylating) (EC 1.2.1.10), encoded by ECARS42123_RS16195 or ECARS42123_RS10050.
- Acetyl-CoA + Carboxybiotin-carboxyl-carrier protein → Holocarboxylase (biotin covalent bound to Lys residue of apoC) + Malonyl-CoA in the cytosol. Acetyl-CoA:carbon-dioxide ligase (ADP-forming) (EC 6.4.1.2), encoded by ECARS42123_RS10920 and ECARS42123_RS21850.
- Acetyl-CoA + Carbon dioxide + Reduced ferredoxin ⇌ Coenzyme A + Oxidized ferredoxin + proton + Pyruvate in the cytosol. Pyruvate-flavodoxin oxidoreductase (EC 1.2.7.-) (EC 1.2.7.1), encoded by ECARS42123_RS15165.
- Water + Pyruvate + Ubiquinone-8 → Acetate + Carbon dioxide + Ubiquinol-8 in the cytosol. pyruvate oxidase (EC 1.2.2.2), encoded by ECARS42123_RS18420.
- Acetate + ATP ⇌ Acetyl phosphate + ADP in the cytosol. acetate kinase (EC 2.7.2.1), encoded by (WP_000095707.1 or ECARS42123_RS06750 or ECARS42123_RS11020) or (ECARS42123_RS06750 or WP_001339980.1).
- Acetyl phosphate + Water → Acetate + proton + hydrogenphosphate in the cytosol. acylphosphatase (2) (EC 3.6.1.7), encoded by ECARS42123_RS18040.
- Acetate + Diphosphate → Acetyl phosphate + hydrogenphosphate in the cytosol. Pyrophosphate:acetate phosphotransferase, encoded by WP_000855374.1 or WP_000661615.1 or ECARS42123_RS20305 or WP_000037984.1 or ECARS42123_RS01265 or WP_000428628.1 or ECARS42123_RS21150.
- Acetyl-CoA + hydrogenphosphate ⇌ Acetyl phosphate + Coenzyme A in the cytosol. phosphotransacetylase (EC 2.3.1.8), encoded by ECARS42123_RS11015 or WP_000086709.1 or WP_000583000.1.
- proton + O2 + hydrogenphosphate + Pyruvate → Acetyl phosphate + Carbon dioxide + Hydrogen peroxide in the cytosol. pyruvate oxidase (EC 1.2.3.3), encoded by WP_000815366.1.
- Formate + proton → Carbon dioxide + Hydrogen in the cytosol. Formate-hydrogen lyase (EC 1.2.1.2, 1.12.1.2), no gene assigned.
- D-lactate + Ubiquinone-8 → Pyruvate + Ubiquinol-8 in the cytosol. D-lactate dehydrogenase (EC 1.1.2.4), encoded by WP_000097395.1 or ECARS42123_RS15155 or ECARS42123_RS11795.
- (3S)-citramalyl-CoA(5-) ⇌ Water + itaconyl-CoA(5-) in the cytosol. L-Citramalyl-CoA hydro-lyase, encoded by ECARS42123_RS03990.
- Aminoacetaldehyde + Water + Nicotinamide adenine dinucleotide ⇌ Glycine + 2 proton + Nicotinamide adenine dinucleotide - reduced in the cytosol. aldehyde dehydrogenase (aminoacetaldehyde, nad[c]) (EC 1.2.1.3), encoded by WP_000153502.1 or WP_000183978.1 or WP_000115968.1 or WP_001065565.1 or WP_001075684.1.
- (R)-Acetoin ⇌ (S)-Acetoin in the cytosol. (R)-Acetoin racemase, encoded by WP_000816280.1 or ECARS42123_RS05640.
- Carbon dioxide + Nicotinamide adenine dinucleotide - reduced + Succinyl-CoA → 2-Oxoglutarate + Coenzyme A + Nicotinamide adenine dinucleotide in the cytosol. 2-Oxogluterate synthase (EC 1.2.4.2, 1.8.1.4, 2.3.1.61), encoded by (ECARS42123_RS19595 or ECARS42123_RS02305 or WP_001346563.1) or ECARS42123_RS02295 or (ECARS42123_RS02300 or ECARS42123_RS19590).
- D-Glyceraldehyde + proton + Nicotinamide adenine dinucleotide - reduced ⇌ Glycerol + Nicotinamide adenine dinucleotide in the cytosol. alcohol dehydrogenase (glycerol) (EC 1.1.1.1), encoded by ECARS42123_RS14855 or ECARS42123_RS01200 or ECARS42123_RS21115 or ECARS42123_RS03170 or WP_001314371.1 or WP_000737363.1 or WP_000700787.1 or WP_001058802.1 or ECARS42123_RS16195 or WP_000645206.1 or ECARS42123_RS04635.
- glycerone + Phosphoenolpyruvate → Dihydroxyacetone phosphate + Pyruvate in the cytosol. Dihydroxyacetone phosphotransferase (EC 2.7.1.121), encoded by (ECARS42123_RS01085 or ECARS42123_RS0123695) or (ECARS42123_RS01085 or ECARS42123_RS0123695) or (ECARS42123_RS0123695 or ECARS42123_RS01085) or ECARS42123_RS16415 or (ECARS42123_RS01085 or ECARS42123_RS0123695) or ECARS42123_RS16410.
- Dihydroxyacetone phosphate → methylglyoxal + hydrogenphosphate in the cytosol. Methylglyoxal Synthase (EC 4.2.3.3), encoded by WP_001295939.1 or ECARS42123_RS18065.
- Water + (S)-lactaldehyde + Nicotinamide adenine dinucleotide → 2 proton + L-lactate + Nicotinamide adenine dinucleotide - reduced in the cytosol. Lactaldehyde Dehydrogenase (EC 1.2.1.22), encoded by ECARS42123_RS04645 or ECARS42123_RS15105.
- L-lactate → Acetaldehyde + Formate in the cytosol. S lactate acetaldehyde lyase formate forming, encoded by ECARS42123_RS22835.
- 2 Ferricytochrome c + L-lactate → 2 Ferrocytochrome C + 2 proton + Pyruvate in the cytosol. L-Lactate dehydrogenase, irreversible, encoded by ECARS42123_RS04570.
- L-lactate + Ubiquinone-8 → Pyruvate + Ubiquinol-8 in the cytosol. L-Lactate dehydrogenase (ubiquinone) (EC 1.1.2.3), encoded by ECARS42123_RS04570.
- L-lactate + Menaquinone 8 → Menaquinol 8 + Pyruvate in the cytosol. L-Lactate dehydrogenase (menaquinone) (EC 1.1.2.3), encoded by ECARS42123_RS04570.
- glycolaldehyde + proton + Nicotinamide adenine dinucleotide - reduced ⇌ 1,2-Ethanediol + Nicotinamide adenine dinucleotide in the cytosol. Lactaldehyde reductase (glycolaldehyde), encoded by ECARS42123_RS08380 or WP_001816214.1.
- L-malate + Nicotinamide adenine dinucleotide phosphate → Carbon dioxide + Nicotinamide adenine dinucleotide phosphate - reduced + Pyruvate in the cytosol. Malic Enzyme (NADP) (EC 1.1.1.40), encoded by ECARS42123_RS10010.
- Carbon dioxide + Water + Phosphoenolpyruvate → proton + Oxaloacetate + hydrogenphosphate in the cytosol. phosphoenolpyruvate carboxylase (EC 4.1.1.31), encoded by WP_001005586.1 or ECARS42123_RS02785.

Genes: WP_000286507.1, ECARS42123_RS03990, WP_000153502.1, WP_000183978.1, WP_000115968.1, WP_001065565.1, WP_001075684.1, ECARS42123_RS16195, ECARS42123_RS10050, ECARS42123_RS10920, ECARS42123_RS21850, WP_000168476.1, WP_000750712.1, WP_000095707.1, ECARS42123_RS06750, ECARS42123_RS11020, WP_001339980.1, WP_000816280.1, ECARS42123_RS05640, ECARS42123_RS18040, ECARS42123_RS19595, ECARS42123_RS02305, WP_001346563.1, ECARS42123_RS02295, ECARS42123_RS02300, ECARS42123_RS19590, ECARS42123_RS14855, ECARS42123_RS01200, ECARS42123_RS21115, ECARS42123_RS03170, WP_001314371.1, WP_000737363.1, WP_000700787.1, WP_001058802.1, WP_000645206.1, ECARS42123_RS04635, ECARS42123_RS01085, ECARS42123_RS0123695, ECARS42123_RS16415, ECARS42123_RS16410, WP_000097395.1, ECARS42123_RS11795, ECARS42123_RS15155, WP_001052739.1, ECARS42123_RS21715, ECARS42123_RS22835, ECARS42123_RS04645, ECARS42123_RS15105, ECARS42123_RS08380, WP_001816214.1, WP_001237802.1, ECARS42123_RS14160, ECARS42123_RS04570, ECARS42123_RS10010, WP_001295939.1, ECARS42123_RS18065, ECARS42123_RS02810, ECARS42123_RS18850, ECARS42123_RS06755, ECARS42123_RS18845, ECARS42123_RS02805, ECARS42123_RS18325, ECARS42123_RS15165, ECARS42123_RS18420, WP_001005586.1, ECARS42123_RS02785, WP_000855374.1, WP_000661615.1, ECARS42123_RS20305, WP_000037984.1, ECARS42123_RS01265, WP_000428628.1, ECARS42123_RS21150, ECARS42123_RS11015, WP_000086709.1, WP_000583000.1, WP_000815366.1